itaconate biosynthesis in an organism or community that the file does not name
Subsystem of BPE_RA8 (Devlin-Moyer/macaw), a genome-scale metabolic model of an organism or community that the file does not name. It holds 4 reactions and 6 genes.

1. pyruvate carboxylase, EC 6.4.1.1
   ATP + hydrogencarbonate + pyruvate -> ADP + oxaloacetate + H+ + phosphate  (system)
   Genes: BP0889

2. citrate synthase;, EC 2.3.3.16, 2.3.3.1
   acetyl-CoA + oxaloacetate + H2O -> citrate + coenzyme A + H+  (system)
   Genes: BP2358

3. aconitase;citrate hydro-lyase (cis-aconitate-forming);aconitate hydratase;citrate dehydratase;Cytoplasmic aconitate hydratase
   citrate <-> cis-aconitate + H2O  (system)
   Genes: BP2014 or BP2021 or BP2369

4. cis-aconitate decarboxylase, EC 4.1.1.6
   cis-aconitate + H+ -> CO2 + itaconate  (system)
   Genes: BP3842

Genes: BP2358, BP0889, BP2014, BP2021, BP2369, BP3842